Cardiolipin Biosynthesis CL(12:0/a-17:0/a-17:0/18:2(9Z,11Z)) (SMP0192476)

Organism: Homo sapiens
Category: Metabolite Pathway / Metabolic

Reactions among these elements:
1. Dihydroxyacetone phosphate + NADH => Glycerol 3-phosphate + NAD; catalysed by Glycerol-3-phosphate dehydrogenase [NAD(+)], cytoplasmic (GPD1)
2. Lauroyl-CoA + Glycerol 3-phosphate => Coenzyme A + LysoPA(12:0/0:0); catalysed by Glycerol-3-phosphate acyltransferase (GPAM), glycerol-3-phosphate acyltransferase

Proteins:
Glycerol-3-phosphate dehydrogenase [NAD(+)], cytoplasmic (GPD1, P21695); 1-Acyl-sn-glycerol-3-phosphate acyltransferase epsilon (AGPAT5, Q9NUQ2); Phosphatidate cytidylyltransferase 2 (CDS2, O95674); CDP-diacylglycerol--glycerol-3-phosphate 3-phosphatidyltransferase, mitochondrial (PGS1, Q32NB8); Phosphatidylglycerophosphatase and protein-tyrosine phosphatase 1 (PTPMT1, Q8WUK0); Cardiolipin synthase (CRLS1, Q9UJA2); Glycerol-3-phosphate acyltransferase

Genes in the diagram:
GPAM

Metabolites:
Anteisoheptadecanoyl-CoA; CDP-DG(a-17:0/18:2(9Z,11Z)); Coenzyme A; Cytidine monophosphate; Cytidine triphosphate; Dihydroxyacetone phosphate; Glycerol 3-phosphate; Hydrogen Ion; Lauroyl-CoA; LysoPA(12:0/0:0); NAD; NADH; PG(16:0/16:0); Phosphate; Pyrophosphate; Water

Description:
Cardiolipin (CL) is an important component of the inner mitochondrial membrane where it constitutes about 20% of the total lipid composition. It is essential for the optimal function of numerous enzymes that are involved in mitochondrial energy metabolism (Wikipedia). Cardiolipin biosynthesis occurs mainly in the mitochondria, but there also exists an alternative synthesis route for CDP-diacylglycerol that takes place in the endoplasmic reticulum. This second route may supplement this pathway. All membrane-localized enzymes are coloured dark green in the image. First, dihydroxyacetone phosphate (or glycerone phosphate) from glycolysis is used by the cytosolic enzyme glycerol-3-phosphate dehydrogenase [NAD(+)] to synthesize sn-glycerol 3-phosphate. Second, the mitochondrial outer membrane enzyme glycerol-3-phosphate acyltransferase esterifies an acyl-group to the sn-1 position of sn-glycerol 3-phosphate to form 1-acyl-sn-glycerol 3-phosphate (lysophosphatidic acid or LPA). Third, the enzyme 1-acyl-sn-glycerol-3-phosphate acyltransferase converts LPA into phosphatidic acid (PA or 1,2-diacyl-sn-glycerol 3-phosphate) by esterifying an acyl-group to the sn-2 position of the glycerol backbone. PA is then transferred to the inner mitochondrial membrane to continue cardiolipin synthesis. Fourth, magnesium-dependent phosphatidate cytidylyltransferase catalyzes the conversion of PA into CDP-diacylglycerol. Fifth, CDP-diacylglycerol--glycerol-3-phosphate 3-phosphatidyltransferase synthesizes phosphatidylglycerophosphate (PGP). Sixth, phosphatidylglycerophosphatase and protein-tyrosine phosphatase dephosphorylates PGP to form phosphatidylglycerol (PG). Last, cardiolipin synthase catalyzes the synthesis of cardiolipin by transferring a phosphatidyl group from a second CDP-diacylglycerol to PG. It requires a divalent metal cation cofactor.

References:
PMID 16678169, PMID 21173190, PMID 22409430, PMID 18238778, PMID 16460752, PMID 24549054, PMID 7772607, PMID 14702039, PMID 17974005